Result_N_pharaonis_iOG654 (ankueken/SCC): Citrate cycle (TCA cycle)
Organism: an organism or community that the file does not name
10 reactions.
The model file names no subsystems; reactions are grouped by the subsystem or pathway that their identifiers have in BiGG, VMH, KEGG or MetaCyc, so a group may be only a fragment of its pathway.

reaction | equation | compartment | EC | gene rule | PMID
Isocitrate:NADP+ oxidoreductase (decarboxylating) | NADP+ + Isocitrate <=> NADPH + Oxalosuccinate + H+ | several | - | - | -
Oxalosuccinate:NADP+ oxidoreductase (decarboxylating) | Oxalosuccinate + H+ <=> CO2 + 2-Oxoglutarate | several | - | - | -
1.2.7.3 | Oxidized ferredoxin + CoA + 2-Oxoglutarate <=> Reduced ferredoxin + CO2 + Succinyl-CoA | several | - | - | -
Succinate:CoA ligase (ADP-forming) | CoA + ATP + Succinate <=> ADP + Orthophosphate + Succinyl-CoA | several | - | - | -
Pyruvate:carbon-dioxide ligase (ADP-forming) | ATP + Pyruvate + HCO3 => ADP + Orthophosphate + Oxaloacetate + H+ | several | - | - | -
Citrate oxaloacetate-lyase ((pro-3S)-CH2COO- -> acetyl-CoA) | H2O + Acetyl-CoA + Oxaloacetate => CoA + H+ + Citrate | several | - | - | -
Citrate hydro-lyase | Citrate <=> H2O + cis-Aconitate | several | - | - | -
Isocitrate hydro-lyase | Isocitrate <=> H2O + cis-Aconitate | several | - | - | -
(S)-Malate:NADP+ oxidoreductase | NAD+ + (S)-Malate <=> NADH + Oxaloacetate + H+ | several | - | - | -
(S)-Malate hydro-lyase | Fumarate + H2O <=> (S)-Malate | several | - | - | -